Pathway: Phenylalanine, tyrosine and tryptophan biosynthesis - Halomonas sp. NyZ770
KEGG pathway hany00400
Organism: Halomonas sp. NyZ770 (Prokaryotes > Bacteria > other Gammaproteobacteria > Halomonas)
Derived from the reference map by orthology, which does not show that the pathway is active here.
Only part of this genome's gene assignments is listed here.
Class: Metabolism > Amino acid metabolism

Shikimate pathway, phosphoenolpyruvate + erythrose-4P => chorismate (module M00022, complete in this genome)
Step 1: Phosphoenolpyruvate + D-Erythrose 4-phosphate => 2-Dehydro-3-deoxy-D-arabino-heptonate 7-phosphate. Phosphoenolpyruvate + D-Erythrose 4-phosphate + H2O <=> 2-Dehydro-3-deoxy-D-arabino-heptonate 7-phosphate + Orthophosphate (R01826, EC 2.5.1.54). Catalysed by 3-deoxy-7-phosphoheptulonate synthase: LG409_07490.
Step 2: 2-Dehydro-3-deoxy-D-arabino-heptonate 7-phosphate => 3-Dehydroquinate. 2-Dehydro-3-deoxy-D-arabino-heptonate 7-phosphate <=> 3-Dehydroquinate + Orthophosphate (R03083, EC 4.2.3.4). Catalysed by 3-dehydroquinate synthase: aroB (LG409_14520).
Step 3: 3-Dehydroquinate <=> 3-Dehydroshikimate. 3-Dehydroquinate <=> 3-Dehydroshikimate + H2O (R03084, EC 4.2.1.10). Catalysed by 3-dehydroquinate dehydratase II: aroQ (LG409_17205), aroQ (LG409_18000).
Step 4: 3-Dehydroshikimate <=> Shikimate. Shikimate + NADP+ <=> 3-Dehydroshikimate + NADPH + H+ (R02413, EC 1.1.1.25). Catalysed by shikimate dehydrogenase: aroE (LG409_14990).
Step 5: Shikimate => Shikimate 3-phosphate. ATP + Shikimate <=> ADP + Shikimate 3-phosphate (R02412, EC 2.7.1.71). Catalysed by shikimate kinase: aroK (LG409_14525).
Step 6: Shikimate 3-phosphate <=> 5-O-(1-Carboxyvinyl)-3-phosphoshikimate. Reaction R03460.
Step 7: 5-O-(1-Carboxyvinyl)-3-phosphoshikimate => Chorismate. 5-O-(1-Carboxyvinyl)-3-phosphoshikimate <=> Chorismate + Orthophosphate (R01714, EC 4.2.3.5). Catalysed by chorismate synthase: aroC (LG409_11835).

Further reactions
- 1-(2-Carboxyphenylamino)-1-deoxy-D-ribulose 5-phosphate <=> Indoleglycerol phosphate. 1-(2-Carboxyphenylamino)-1-deoxy-D-ribulose 5-phosphate <=> Indoleglycerol phosphate + CO2 + H2O (R03508, EC 4.1.1.48). Catalysed by indole-3-glycerol phosphate synthase: trpC (LG409_11515).
- Indoleglycerol phosphate <=> L-Tryptophan. L-Serine + Indoleglycerol phosphate <=> L-Tryptophan + D-Glyceraldehyde 3-phosphate + H2O (R02722, EC 4.2.1.20). Catalysed by tryptophan synthase alpha chain: trpA (LG409_05190), trpA (LG409_09915).
- Chorismate <=> Prephenate (R01715, EC 5.4.99.5). Catalysed by chorismate mutase / prephenate dehydratase: pheA (LG409_08400).
- Prephenate => Phenylpyruvate. Prephenate <=> Phenylpyruvate + H2O + CO2 (R01373, EC 4.2.1.51). Catalysed by chorismate mutase / prephenate dehydratase: pheA.
- L-Arogenate => L-Phenylalanine. L-Arogenate <=> L-Phenylalanine + H2O + CO2 (R00691, EC 4.2.1.51). Catalysed by chorismate mutase / prephenate dehydratase: pheA.
- Indoleglycerol phosphate <=> Indole. Indoleglycerol phosphate <=> Indole + D-Glyceraldehyde 3-phosphate (R02340, EC 4.2.1.20). Catalysed by tryptophan synthase alpha chain: trpA.
- Indole => L-Tryptophan. L-Serine + Indole <=> L-Tryptophan + H2O (R00674, EC 4.2.1.20). Catalysed by tryptophan synthase alpha chain: trpA.

Modules complete in this genome
- Shikimate pathway, phosphoenolpyruvate + erythrose-4P => chorismate (M00022)
- Tryptophan biosynthesis, chorismate => tryptophan (M00023)
